Phosphatidylcholine Biosynthesis PC(18:3(6Z,9Z,12Z)/20:3(8Z,11Z,14Z)) (SMP0080662, PW081678)

Organism: Bos taurus
Category: Metabolite Pathway / Metabolic
Propagated by homology from SMP0014492

Description
Phosphatidylcholines (PC) are a class of phospholipids that incorporate a phosphocholine headgroup into a diacylglycerol backbone. They are the most abundant phospholipid in eukaryotic cell membranes and has both structural and signalling roles. In eukaryotes, there exist two phosphatidylcholine biosynthesis pathways: the Kennedy pathway and the methylation pathway. The Kennedy pathway begins with the direct phosphorylation of free choline into phosphocholine followed by conversion into CDP-choline and subsequently phosphatidylcholine. It is the major synthesis route in animals. The methylation pathway involves the 3 successive methylations of phosphatidylethanolamine to form phosphatidylcholine. The first reaction of the Kennedy pathway involves the cytosol-localized enzyme choline/ethanolamine kinase catalyzing the conversion of choline into phosphocholine. Second, choline-phosphate cytidylyltransferase, localized to the endoplasmic reticulum membrane, catalyzes the conversion of phosphocholine to CDP-choline. Last, choline/ethanolaminephosphotransferase catalyzes phosphatidylcholine biosynthesis from CDP-choline. It requires either magnesium or manganese ions as cofactors. A parallel Kennedy pathway forms phosphatidylethanolamine from ethanolamine - the only difference being a different enzyme, ethanolamine-phosphate cytidylyltransferase, catalyzing the second step. Phosphatidylethanolamine is also synthesized from phosphatidylserine in the mitochondrial membrane by phosphatidylserine decarboxylase. Phosphatidylethanolamine funnels into the methylation pathway in which phosphatidylethanolamine N-methyltransferase (PEMT) then catalyzes three sequential N-methylation steps to convert phosphatidylethanolamine to phosphatidylcholine. PEMT uses S-adenosyl-L-methionine as a methyl donor.

Reactions and transport
1. PS(18:3(6Z,9Z,12Z)/20:3(8Z,11Z,14Z)) => Carbon dioxide + PE(18:3(6Z,9Z,12Z)/20:3(8Z,11Z,14Z)); enzyme: Phosphatidylserine decarboxylase proenzyme, mitochondrial (PISD)
2. Transport: PE(18:3(6Z,9Z,12Z)/20:3(8Z,11Z,14Z)) [Mitochondrial Inner Membrane] => PE(18:3(6Z,9Z,12Z)/20:3(8Z,11Z,14Z)) [Mitochondrial membrane]
3. Transport: PE(18:3(6Z,9Z,12Z)/20:3(8Z,11Z,14Z)) [Endoplasmic Reticulum Membrane] => PE(18:3(6Z,9Z,12Z)/20:3(8Z,11Z,14Z)) [Mitochondrial membrane]
4. S-Adenosylmethionine + PE(18:3(6Z,9Z,12Z)/20:3(8Z,11Z,14Z)) => S-Adenosylhomocysteine + PE-NMe(18:3(6Z,9Z,12Z)/20:3(8Z,11Z,14Z)); enzyme: Phosphatidylethanolamine N-methyltransferase (PEMT)
5. PE-NMe(18:3(6Z,9Z,12Z)/20:3(8Z,11Z,14Z)) + S-Adenosylmethionine => S-Adenosylhomocysteine + PE-NMe2(18:3(6Z,9Z,12Z)/20:3(8Z,11Z,14Z)); enzyme: Phosphatidylethanolamine N-methyltransferase (PEMT); EC 2.1.1.71
6. PE-NMe2(18:3(6Z,9Z,12Z)/20:3(8Z,11Z,14Z)) + S-Adenosylmethionine => S-Adenosylhomocysteine + PC(18:3(6Z,9Z,12Z)/20:3(8Z,11Z,14Z)); enzyme: Phosphatidylethanolamine N-methyltransferase (PEMT); EC 2.1.1.71
7. Transport: PC(18:3(6Z,9Z,12Z)/20:3(8Z,11Z,14Z)) [Endoplasmic Reticulum Membrane] => PC(18:3(6Z,9Z,12Z)/20:3(8Z,11Z,14Z)) [Mitochondrial membrane]
8. Ethanolamine + Adenosine triphosphate => Adenosine diphosphate + Hydrogen Ion + O-Phosphoethanolamine; enzyme: Choline kinase alpha (CHKA); EC 2.7.1.82
9. Cytidine triphosphate + O-Phosphoethanolamine => CDP-Ethanolamine + Pyrophosphate; enzyme: Ethanolamine-phosphate cytidylyltransferase (PCYT2); EC 2.7.7.14
10. CDP-Ethanolamine + DG(18:3(6Z,9Z,12Z)/20:3(8Z,11Z,14Z)/0:0) => Cytidine monophosphate + PE(18:3(6Z,9Z,12Z)/20:3(8Z,11Z,14Z)); enzyme: Ethanolaminephosphotransferase 1 (SELENOI)
11. Choline + Adenosine triphosphate => Adenosine diphosphate + Phosphorylcholine; enzyme: Choline kinase alpha (CHKA)
12. Cytidine triphosphate + Phosphorylcholine => CDP-Choline + Pyrophosphate; enzyme: Ethanolamine-phosphate cytidylyltransferase (PCYT2); EC 2.7.7.15
13. CDP-Choline + DG(18:3(6Z,9Z,12Z)/20:3(8Z,11Z,14Z)/0:0) => Cytidine monophosphate + Hydrogen Ion + PC(18:3(6Z,9Z,12Z)/20:3(8Z,11Z,14Z)); enzyme: Ethanolaminephosphotransferase 1 (SELENOI)

Proteins
Phosphatidylethanolamine N-methyltransferase (PEMT, Q7YRH6); Phosphatidylserine decarboxylase proenzyme, mitochondrial (PISD, Q58DH2); Ethanolamine-phosphate cytidylyltransferase (PCYT2, Q5EA75); Choline kinase alpha (CHKA, F1MI39); Ethanolaminephosphotransferase 1 (SELENOI, Q17QM4)

Metabolites
Adenosine diphosphate; Adenosine triphosphate; CDP-Choline; CDP-Ethanolamine; Carbon dioxide; Choline; Cytidine monophosphate; Cytidine triphosphate; DG(18:3(6Z,9Z,12Z)/20:3(8Z,11Z,14Z)/0:0); Ethanolamine; Hydrogen Ion; O-Phosphoethanolamine; PC(18:3(6Z,9Z,12Z)/20:3(8Z,11Z,14Z)); PE(18:3(6Z,9Z,12Z)/20:3(8Z,11Z,14Z)); PE-NMe(18:3(6Z,9Z,12Z)/20:3(8Z,11Z,14Z)); PE-NMe2(18:3(6Z,9Z,12Z)/20:3(8Z,11Z,14Z)); PS(18:3(6Z,9Z,12Z)/20:3(8Z,11Z,14Z)); Phosphorylcholine; Pyrophosphate; S-Adenosylhomocysteine; S-Adenosylmethionine

References
PMID 16305752, PMID 19393038, PMID 6859873